One subsystem of Path2Models BMID000000141452, a genome-scale metabolic model of Desulfovibrio salexigens (strain ATCC 14822 / DSM 2638 / NCIB 8403 / VKM B-1763): 26 reactions and 76 genes.
The model assigns no subsystems; reactions are grouped by the KEGG pathway of their KEGG reaction, so a group may be only a fragment of its pathway. Arrows are two-way because the pipeline did not curate directions.

1. Succinate:CoA ligase (ADP-forming), EC 6.2.1.4, 6.2.1.5
   ADP + phosphate + succinyl-CoA(5-) ⇌ CoA + succinate(2-) + ATP  (intracellular)
   Genes: Desal_2045
   KEGG R00405

2. Succinate:(acceptor) oxidoreductase, EC 1.3.5.1, 1.3.99.1
   H(+) + succinate(2-) + FAD ⇌ H(+) + FADH2 + fumarate(2-)  (intracellular)
   Genes: Desal_0720 or Desal_0721 or Desal_0722 or Desal_1468
   KEGG R00408

3. (S)-malate hydro-lyase (fumarate-forming), EC 4.2.1.2
   H2O + fumarate(2-) ⇌ (S)-malate  (intracellular)
   Genes: Desal_0723 or Desal_0724 or MetaCyc_GHES_733_MONOMER
   KEGG R01082

4. succinyl-CoA:malate CoA-transferase, EC 2.8.3.-
   succinyl-CoA(5-) + (S)-malate ⇌ (S)-malyl-CoA + succinate(2-)  (intracellular)
   Genes: Desal_2045
   KEGG R00406

5. (S)-malate:NAD+ oxidoreductase, EC 1.1.1.299, 1.1.1.37, 1.1.1.38
   H(+) + NADH(2-) + oxaloacetate ⇌ NAD(+) + (S)-malate  (intracellular)
   KEGG R00342

6. 5-methyltetrahydrofolate:NAD+ oxidoreductase, EC 1.5.1.20
   H(+) + NADH(2-) + (6R)-5,10-methylenetetrahydrofolate ⇌ 5-methyltetrahydrofolate(2-) + NAD(+)  (intracellular)
   Genes: Desal_2300 or MetaCyc_GHES_824_MONOMER or MetaCyc_GHES_2349_MONOMER
   KEGG R07168

7. isocitrate hydro-lyase (cis-aconitate-forming), EC 4.2.1.3
   H2O + cis-aconitate(3-) ⇌ isocitrate(3-)  (intracellular)
   Genes: Desal_0225
   KEGG R01900

8. Isocitrate:NADP+ oxidoreductase (decarboxylating), EC 1.1.1.42
   CO(2) + 2-oxoglutarate + NADPH ⇌ NADP(+) + isocitrate(3-)  (intracellular)
   Genes: Desal_1093
   KEGG R00267

9. 5,10-methylenetetrahydrofolate:NADP+ oxidoreductase, EC 1.5.1.5
   (6R)-5,10-methylenetetrahydrofolate + NADP(+) ⇌ (6R)-5,10-methenyltetrahydrofolate + NADPH  (intracellular)
   Genes: Desal_3423 or MetaCyc_GHES_3527_MONOMER
   KEGG R01220

10. 5,10-Methenyltetrahydrofolate 5-hydrolase (decyclizing), EC 3.5.4.9, 6.3.4.3
   H2O + (6R)-5,10-methenyltetrahydrofolate ⇌ H(+) + 10-formyltetrahydrofolate(2-)  (intracellular)
   Genes: Desal_3423 or MetaCyc_GHES_3527_MONOMER
   KEGG R01655

11. Formate:tetrahydrofolate ligase (ADP-forming), EC 3.5.4.9, 6.3.4.3
   ATP + formate + (6S)-5,6,7,8-tetrahydrofolate ⇌ 10-formyltetrahydrofolate(2-) + ADP + phosphate  (intracellular)
   Genes: Desal_0252 or Desal_1158 or Desal_1457 or Desal_2014 or MetaCyc_GHES_3527_MONOMER
   KEGG R00943

12. formate:NADP+ oxidoreductase, EC 1.2.1.2, 1.2.1.43
   formate + NADP(+) ⇌ CO(2) + NADPH  (intracellular)
   Genes: Desal_0361 or Desal_0373 or Desal_1923 or Desal_1924 or Desal_2658 or Desal_2659 or MetaCyc_GHES_369_MONOMER or MetaCyc_GHES_381_MONOMER
   KEGG R00134

13. 2-oxoglutarate:ferredoxin oxidoreductase (decarboxylating), EC 1.2.7.3
   2 H(+) + CO(2) + 2 reduced ferredoxin + succinyl-CoA(5-) ⇌ CoA + 2 oxidized ferredoxin + 2-oxoglutarate  (intracellular)
   Genes: Desal_1526 or Desal_1527 or Desal_1528 or Desal_1529 or Desal_3823 or Desal_3824 or Desal_3825 or Desal_3826 or Desal_2997 or Desal_3027
   KEGG R01197

14. carbon-monoxide,water:ferredoxin oxidoreductase, EC 1.2.7.4
   CO(2) + reduced ferredoxin ⇌ oxidized ferredoxin + H2O + carbon monoxide(1+)  (intracellular)
   Genes: Desal_1631 or Desal_2508
   KEGG R07157

15. pyruvate:ferredoxin 2-oxidoreductase (CoA-acetylating), EC 1.2.7.-, 1.2.7.1
   H(+) + CO(2) + reduced ferredoxin + acetyl-CoA(4-) ⇌ CoA + oxidized ferredoxin + pyruvate  (intracellular)
   Genes: Desal_0468 or Desal_2091 or Desal_2997 or Desal_3027 or Desal_3528 or Desal_0729 or MetaCyc_GHES_739_MONOMER or MetaCyc_GHES_1554_MONOMER or MetaCyc_GHES_1557_MONOMER or MetaCyc_GHES_3931_MONOMER
   KEGG R01196

16. Pyruvate:carbon-dioxide ligase (ADP-forming), EC 6.4.1.1
   pyruvate + ATP + bicarbonate ⇌ H(+) + oxaloacetate + ADP + phosphate  (intracellular)
   Genes: Desal_0778 or Desal_0779 or Desal_0780 or MetaCyc_GHES_2376_MONOMER or MetaCyc_GHES_2912_MONOMER
   KEGG R00344

17. acetyl-CoA:oxaloacetate C-acetyltransferase [(pro-S)-carboxymethyl-forming, ADP-phosphorylating], EC 2.3.3.8, 4.1.3.6
   CoA + citrate + ATP ⇌ acetyl-CoA(4-) + oxaloacetate + ADP + phosphate  (intracellular)
   Genes: Desal_0827
   KEGG R00352

18. Acetate:CoA ligase (AMP-forming), EC 6.2.1.1
   diphosphate(3-) + AMP + acetyl-CoA(4-) ⇌ CoA + acetate + ATP  (intracellular)
   Genes: Desal_0092 or Desal_0152 or Desal_2829 or MetaCyc_GHES_99_MONOMER or MetaCyc_GHES_2899_MONOMER or MetaCyc_GHES_3789_MONOMER
   KEGG R00235

19. ATP:acetate phosphotransferase, EC 2.7.2.1, 2.7.2.15
   acetyl phosphate(2-) + ADP ⇌ acetate + ATP  (intracellular)
   Genes: Desal_2569 or MetaCyc_GHES_2624_MONOMER
   KEGG R00315

20. acetyl-CoA:phosphate acetyltransferase, EC 2.3.1.8
   CoA + acetyl phosphate(2-) ⇌ acetyl-CoA(4-) + phosphate  (intracellular)
   Genes: Desal_2570 or MetaCyc_GHES_737_MONOMER or MetaCyc_GHES_2625_MONOMER
   KEGG R00230

21. Acetyl-CoA:carbon-dioxide ligase (ADP-forming), EC 6.4.1.2
   H(+) + malonyl-CoA(5-) + ADP + phosphate ⇌ acetyl-CoA(4-) + ATP + bicarbonate  (intracellular)
   Genes: Desal_2841
   KEGG R00742

22. phosphate:oxaloacetate carboxy-lyase (adding phosphate;phosphoenolpyruvate-forming), EC 4.1.1.31
   H(+) + oxaloacetate + phosphate ⇌ CO(2) + H2O + phosphoenolpyruvate  (intracellular)
   Genes: Desal_0782
   KEGG R00345

23. ATP:pyruvate,water phosphotransferase, EC 2.7.9.2
   H2O + pyruvate + ATP ⇌ 2 H(+) + AMP + phosphoenolpyruvate + phosphate  (intracellular)
   Genes: Desal_2037 or Desal_2198 or Desal_2676 or Desal_2530 or MetaCyc_GHES_1892_MONOMER or MetaCyc_GHES_2242_MONOMER or MetaCyc_GHES_2740_MONOMER
   KEGG R00199

24. ATP:pyruvate,phosphate phosphotransferase, EC 2.7.9.1
   pyruvate + ATP + phosphate ⇌ H(+) + diphosphate(3-) + AMP + phosphoenolpyruvate  (intracellular)
   Genes: MetaCyc_GHES_2072_MONOMER or MetaCyc_GHES_2424_MONOMER
   KEGG R00206

25. citrate hydro-lyase (cis-aconitate-forming), EC 4.2.1.3, 4.2.1.4
   H2O + cis-aconitate(3-) ⇌ citrate  (intracellular)
   Genes: Desal_0225 or MetaCyc_GHES_232_MONOMER
   KEGG R01325

26. (S)-3-Hydroxybutanoyl-CoA hydro-lyase, EC 4.2.1.-, 4.2.1.116, 4.2.1.17, 4.2.1.55
   H2O + crotonoyl-CoA(4-) ⇌ (S)-3-hydroxybutanoyl-CoA(4-)  (intracellular)
   KEGG R03026

Genes: Desal_0092, Desal_0152, Desal_2829, MetaCyc_GHES_99_MONOMER, MetaCyc_GHES_2899_MONOMER, MetaCyc_GHES_3789_MONOMER, Desal_1526, Desal_1527, Desal_1528, Desal_1529, Desal_3823, Desal_3824, Desal_3825, Desal_3826, Desal_2997, Desal_3027, Desal_2045, Desal_0723, Desal_0724, MetaCyc_GHES_733_MONOMER, Desal_0225, MetaCyc_GHES_232_MONOMER, Desal_0778, Desal_0779, Desal_0780, MetaCyc_GHES_2376_MONOMER, MetaCyc_GHES_2912_MONOMER, Desal_2570, MetaCyc_GHES_737_MONOMER, MetaCyc_GHES_2625_MONOMER, Desal_2569, MetaCyc_GHES_2624_MONOMER, Desal_1093, Desal_2037, Desal_2198, Desal_2676, Desal_2530, MetaCyc_GHES_1892_MONOMER, MetaCyc_GHES_2242_MONOMER, MetaCyc_GHES_2740_MONOMER, Desal_2841, Desal_0720, Desal_0721, Desal_0722, Desal_1468, Desal_2300, MetaCyc_GHES_824_MONOMER, MetaCyc_GHES_2349_MONOMER, Desal_3423, MetaCyc_GHES_3527_MONOMER, Desal_1631, Desal_2508, Desal_0252, Desal_1158, Desal_1457, Desal_2014, Desal_0468, Desal_2091, Desal_3528, Desal_0729, MetaCyc_GHES_739_MONOMER, MetaCyc_GHES_1554_MONOMER, MetaCyc_GHES_1557_MONOMER, MetaCyc_GHES_3931_MONOMER, Desal_0827, Desal_0782, Desal_0361, Desal_0373, Desal_1923, Desal_1924, Desal_2658, Desal_2659, MetaCyc_GHES_369_MONOMER, MetaCyc_GHES_381_MONOMER, MetaCyc_GHES_2072_MONOMER, MetaCyc_GHES_2424_MONOMER

Subsystem: Carbon fixation pathways in prokaryotes